Glycolysis/gluconeogenesis in Enterococcus faecium E0269
Subsystem of AGORA2 Enterococcus faecium E0269, a genome-scale metabolic model of Enterococcus faecium E0269, version 2.01. It holds 29 reactions and 40 genes.

1. 6-phospho-beta-glucosidase (6PHBG), EC 3.2.1.86
   H2O + Salicin 6-phosphate -> 2-(Hydroxymethyl)phenol + D-Glucose 6-phosphate  (cytosol)
   Genes: OGE_RS07650 or OGE_RS14585 or OGE_RS07645 or OGE_RS17035 or OGE_RS08810

2. alpha-D-Glucose 6-phosphate ketol-isomerase (G6PI), EC 5.3.1.9
   D-Glucose 6-phosphate <-> beta-D-glucose 6-phosphate  (cytosol)
   Genes: OGE_RS07100

3. beta-D-Glucose 6-phosphate ketol-isomerase (G6PI3), EC 5.3.1.9
   beta-D-glucose 6-phosphate <-> D-Fructose 6-phosphate  (cytosol)
   Genes: OGE_RS07100

4. Phosphofructokinase (PFK), EC 2.7.1.11
   ATP + D-Fructose 6-phosphate -> ADP + D-Fructose 1,6-bisphosphate + H+  (cytosol)
   Genes: 1138883.3.1863_22.peg

5. Fructose-Bisphosphate Aldolase (FBA), EC 4.1.2.13
   D-Fructose 1,6-bisphosphate <-> Dihydroxyacetone phosphate + Glyceraldehyde 3-phosphate  (cytosol)
   Genes: 1138883.3.2067_5.peg

6. Triose-Phosphate Isomerase (TPI), EC 5.3.1.1
   Dihydroxyacetone phosphate <-> Glyceraldehyde 3-phosphate  (cytosol)
   Genes: 1138883.3.434_45.peg

7. Glyceraldehyde-3-Phosphate Dehydrogenase (GAPD), EC 1.2.1.12, 1.2.1.59
   Glyceraldehyde 3-phosphate + NAD+ + phosphate <-> 3-Phospho-D-glyceroyl phosphate + H+ + NADH  (cytosol)
   Genes: 1138883.3.1005_11.peg or 1138883.3.436_11.peg

8. Phosphoglycerate Kinase (PGK), EC 2.7.2.3
   3-Phospho-D-glycerate + ATP <-> 3-Phospho-D-glyceroyl phosphate + ADP  (cytosol)
   Genes: 1138883.3.435_30.peg

9. Fructose-Bisphosphatase (FBP), EC 3.1.3.11
   D-Fructose 1,6-bisphosphate + H2O -> D-Fructose 6-phosphate + phosphate  (cytosol)
   Genes: 1138883.3.464_9.peg

10. Glucose-6-Phosphate Isomerase (PGI), EC 5.3.1.9
   D-Glucose 6-phosphate <-> D-Fructose 6-phosphate  (cytosol)
   Genes: 1138883.3.243_27.peg

11. phosphoglucomutase (PGMT2), EC 5.4.2.2
   beta D-Glucose 1-phosphate <-> beta-D-glucose 6-phosphate  (cytosol)
   Genes: OGE_RS11920 or OGE_RS17430 or OGE_RS13405 or OGE_RS16065 or OGE_RS08660

12. Phosphoglucomutase (PGMT), EC 5.4.2.2, 5.4.2.5, 5.4.2.8
   D-Glucose 1-phosphate <-> D-Glucose 6-phosphate  (cytosol)
   Genes: OGE_RS07635

13. Salicin 6 phosphate glucohydrolase (6PHBG2), EC 3.2.1.86
   H2O + Salicin 6-phosphate -> 2-(Hydroxymethyl)phenol + beta-D-glucose 6-phosphate  (cytosol)
   Genes: OGE_RS07645 or OGE_RS14585 or OGE_RS08810 or OGE_RS17035 or OGE_RS07650

14. Arbutin 6-phosphate glucohydrolase (AB6PGH), EC 3.2.1.86
   Arbutin 6-phosphate + H2O -> D-Glucose 6-phosphate + Hydroquinone  (cytosol)
   Genes: OGE_RS17035 or OGE_RS08810 or OGE_RS14585 or OGE_RS07645 or OGE_RS07650

15. Arbutin 6-phosphate glucohydrolase (AB6PGH2), EC 3.2.1.86
   Arbutin 6-phosphate + H2O -> beta-D-glucose 6-phosphate + Hydroquinone  (cytosol)
   Genes: OGE_RS07645 or OGE_RS14585 or OGE_RS08810 or OGE_RS17035 or OGE_RS07650

16. Acetyl Coenzyme A Synthetase (ACS), EC 6.2.1.1
   Acetate + ATP + CoA -> Acetyl-CoA + AMP + Diphosphate  (cytosol)

17. pyruvate dehydrogenase (dihydrolipoamide) reversible (PDHbr), EC 2.3.1.12
   S-Acetyldihydrolipoamide + CoA <-> Acetyl-CoA + dihydrolipoamide  (cytosol)
   Genes: OGE_RS10495

18. pyruvate dehydrogenase (dihydrolipoamide dehydrogenase) (PDHc), EC 1.8.1.4
   dihydrolipoamide + NAD+ -> H+ + lipoamide + NADH  (cytosol)
   Genes: OGE_RS10500 or OGE_RS09175

19. alcohol dehydrogenase (ethanol) (ALCD2x), EC 1.1.1.1, 1.1.1.71
   Ethanol + NAD+ <-> Acetaldehyde + H+ + NADH  (cytosol)
   Genes: OGE_RS12770 or OGE_RS14560

20. 6-phospho-beta-glucosidase (BGLA1), EC 3.2.1.86
   6-Phospho-beta-D-glucosyl-(1,4)-D-glucose + H2O -> D-Glucose 6-phosphate + D-glucose  (cytosol)
   Genes: OGE_RS07650 or OGE_RS08810 or OGE_RS17035 or OGE_RS07645 or OGE_RS14585

21. aldose 1-epimerase (glucose), reversible (GALM1r), EC 5.1.3.3
   beta D-glucose <-> D-glucose  (cytosol)
   Genes: OGE_RS16810 or OGE_RS09280 or OGE_RS13400 or OGE_RS13555

22. Hexokinase (D-Glucose:ATP) (HEX1), EC 2.7.1.1, 2.7.1.2
   ATP + D-glucose -> ADP + D-Glucose 6-phosphate + H+  (cytosol)
   Genes: OGE_RS06980

23. Enolase (ENO), EC 4.2.1.11
   D-Glycerate 2-phosphate <-> H2O + Phosphoenolpyruvate  (cytosol)
   Genes: 1138883.3.433_3.peg

24. Pyruvate Kinase (PYK), EC 2.7.1.40
   ADP + H+ + Phosphoenolpyruvate -> ATP + Pyruvate  (cytosol)
   Genes: 1138883.3.1862_36.peg

25. L-Lactate Dehydrogenase (LDH_L), EC 1.1.1.27
   L-lactate + NAD+ <-> H+ + NADH + Pyruvate  (cytosol)
   Genes: OGE_RS11215 or OGE_RS17920

26. fructose-1-phosphate kinase (FRUK), EC 2.7.1.56
   ATP + D-Fructose 1-phosphate -> ADP + D-Fructose 1,6-bisphosphate + H+  (cytosol)
   Genes: OGE_RS07475 and (OGE_RS07475 or OGE_RS06540)

27. ATPD-glucose 6-phosphotransferase (HEXb), EC 2.7.1.1
   ATP + beta D-glucose -> ADP + beta-D-glucose 6-phosphate + H+  (cytosol)
   Genes: OGE_RS06980

28. Phosphofructokinase (PFK_2), EC 2.7.1.11
   ATP + D-Tagatose 6-phosphate -> ADP + H+ + D-Tagatose 1,6-biphosphate  (cytosol)
   Genes: (OGE_RS07475 and (OGE_RS07475 or OGE_RS06540)) or OGE_RS14965

29. Phosphoglycerate Mutase (PGM), EC 5.4.2.1, 5.4.2.11, 5.4.2.12
   D-Glycerate 2-phosphate <-> 3-Phospho-D-glycerate  (cytosol)
   Genes: 1138883.3.1244_33.peg or 1138883.3.556_33.peg or 1138883.3.93_33.peg